Cardiolipin Biosynthesis CL(14:1(11Z)/14:1(11Z)/20:1(13Z)/22:1(11Z)) (PW009497)

Organism: Saccharomyces cerevisiae S288C
Source: YMDB

Proteins:
Probable 1-acyl-sn-glycerol-3-phosphate acyltransferase (SLC1, YDL052C, P33333); Glycerol-3-phosphate O-acyltransferase 1 (GPT1, YBL011W, P32784); Glycerol-3-phosphate O-acyltransferase 2 (GPT2, YKR067W, P36148); Lysophospholipid acyltransferase (ALE1, YOR175C, Q08548); CDP-diacylglycerol--glycerol-3-phosphate 3-phosphatidyltransferase (PGS1, YCL004W, P25578); Phosphatidate cytidylyltransferase (CDS1, YBR029C, P38221); Cardiolipin synthase (CRD1, YDL142C, Q07560); Lipase 5 (TGL5, YOR081C, Q12043); Lipase 4 (TGL4, YKR089C, P36165); Phosphatidylglycerophosphatase GEP4, mitochondrial (GEP4, YHR100C, P38812); Taz1p (N1NWI7); Cld1p (N1P9W4); Mitochondrial distribution and morphology protein 35 (MDM35, YKL053C-A, O60200); Mitochondrial distribution and morphology protein 10 (MDM10, YAL010C, P18409); Maintenance of mitochondrial morphology protein 1 (MMM1, YLL006W, P41800); Mitochondrial distribution and morphology protein 34 (MDM34, YGL219C, P53083); Phosphatidate cytidylyltransferase, mitochondrial (TAM41, YGR046W, P53230); Protein UPS1, mitochondrial (UPS1, YLR193C, Q05776); Lysophosphatidic acid:oleoyl-CoA acyltransferase 1 (LOA1, YPR139C, Q06508); Mitochondrial distribution and morphology protein 12 (MDM12, YOL009C, Q92328)

Metabolites:
Coenzyme A; Glycerol 3-phosphate; Pyrophosphate; LPA(16:0/0:0); Cytidine triphosphate; Palmityl-CoA; Dihydroxyacetone phosphate; Cytidine monophosphate; NADPH; NADP; hexadec-2-enoyl-CoA; palmitoyl-CoA; hydron; water; phosphate; PA(16:0/16:1(9Z)); CL(14:1(11Z)/14:1(11Z)/20:1(13Z)/22:1(11Z)); 1-MLCL(0:0/16:0/16:0/16:0); 2-MLCL(16:0/16:0/16:0/0:0); CDP-DG(14:1(11Z)/14:1(11Z)); CDP-DG(16:0/16:0); PA(14:1(11Z)/14:1(11Z)); PGP(16:0/16:0); PG(16:0/16:0); Glycerone phosphate

Reactions of these enzymes among the pathway's metabolites:
1. CDP-DG(16:0/16:0) + Glycerol 3-phosphate => PGP(16:0/16:0) + hydron + Cytidine monophosphate; enzyme: CDP-diacylglycerol--glycerol-3-phosphate 3-phosphatidyltransferase (PGS1)
2. PGP(16:0/16:0) + water => phosphate + PG(16:0/16:0); enzyme: Phosphatidylglycerophosphatase GEP4, mitochondrial (GEP4)
3. PG(16:0/16:0) + CDP-DG(16:0/16:0) => Cytidine monophosphate + Hydrogen Ion + CL(14:1(11Z)/14:1(11Z)/20:1(13Z)/22:1(11Z)); enzyme: Cardiolipin synthase (CRD1)
4. CL(14:1(11Z)/14:1(11Z)/20:1(13Z)/22:1(11Z)) => 1-MLCL(0:0/16:0/16:0/16:0); enzyme: Cld1p (N1P9W4)
5. PA(14:1(11Z)/14:1(11Z)) + Hydrogen Ion + Cytidine triphosphate => Pyrophosphate + CDP-DG(14:1(11Z)/14:1(11Z)); enzyme: Phosphatidate cytidylyltransferase (CDS1), Phosphatidate cytidylyltransferase, mitochondrial (TAM41)
6. CDP-DG(14:1(11Z)/14:1(11Z)) + Glycerol 3-phosphate => PGP(16:0/16:0) + Hydrogen Ion + Cytidine monophosphate; enzyme: CDP-diacylglycerol--glycerol-3-phosphate 3-phosphatidyltransferase (PGS1)
7. 2-MLCL(16:0/16:0/16:0/0:0) => CL(14:1(11Z)/14:1(11Z)/20:1(13Z)/22:1(11Z)); enzyme: Taz1p (N1NWI7)